Cardiolipin Biosynthesis CL(18:2(9Z,12Z)/18:2(9Z,12Z)/18:1(8Z)/18:1(8Z)) (PW301137)

Organism: Mus musculus
Category: Metabolic
Propagated by homology from PW219356

Description
Cardiolipin (CL) is an important component of the inner mitochondrial membrane where it constitutes about 20% of the total lipid composition. It is essential for the optimal function of numerous enzymes that are involved in mitochondrial energy metabolism (Wikipedia). Cardiolipin biosynthesis occurs mainly in the mitochondria, but there also exists an alternative synthesis route for CDP-diacylglycerol that takes place in the endoplasmic reticulum. This second route may supplement this pathway. All membrane-localized enzymes are coloured dark green in the image. First, dihydroxyacetone phosphate (or glycerone phosphate) from glycolysis is used by the cytosolic enzyme glycerol-3-phosphate dehydrogenase [NAD(+)] to synthesize sn-glycerol 3-phosphate. Second, the mitochondrial outer membrane enzyme glycerol-3-phosphate acyltransferase esterifies an acyl-group to the sn-1 position of sn-glycerol 3-phosphate to form 1-acyl-sn-glycerol 3-phosphate (lysophosphatidic acid or LPA). Third, the enzyme 1-acyl-sn-glycerol-3-phosphate acyltransferase converts LPA into phosphatidic acid (PA or 1,2-diacyl-sn-glycerol 3-phosphate) by esterifying an acyl-group to the sn-2 position of the glycerol backbone. PA is then transferred to the inner mitochondrial membrane to continue cardiolipin synthesis. Fourth, magnesium-dependent phosphatidate cytidylyltransferase catalyzes the conversion of PA into CDP-diacylglycerol. Fifth, CDP-diacylglycerol--glycerol-3-phosphate 3-phosphatidyltransferase synthesizes phosphatidylglycerophosphate (PGP). Sixth, phosphatidylglycerophosphatase and protein-tyrosine phosphatase dephosphorylates PGP to form phosphatidylglycerol (PG). Last, cardiolipin synthase catalyzes the synthesis of cardiolipin by transferring a phosphatidyl group from a second CDP-diacylglycerol to PG. It requires a divalent metal cation cofactor.